Path2Models BMID000000140650: Styrene degradation
Organism: Chloroflexus aurantiacus (strain ATCC 29364 / DSM 637 / Y-400-fl)
5 reactions and 12 genes.
The model assigns no subsystems; reactions are grouped by the KEGG pathway of their KEGG reaction, so a group may be only a fragment of its pathway. Arrows are two-way because the pipeline did not curate directions.

1. Homogentisate:oxygen 1,2-oxidoreductase (decyclizing), EC 1.13.11.5
   H(+) + 4-maleylacetoacetate <=> homogentisate + dioxygen  (intracellular)
   Genes: Chy400_2712 or MetaCyc_GHIY_2750_MONOMER

2. R05404, EC 1.13.11.2
   H(+) + 2-Hydroxy-6-oxoocta-2,4,7-trienoate <=> dioxygen + 3-Vinylcatechol  (intracellular)
   Genes: Chy400_1470

3. 4-fumarylacetoacetate fumarylhydrolase, EC 3.7.1.2
   H2O + 4-fumarylacetoacetate(2-) <=> H(+) + acetoacetate + fumarate(2-)  (intracellular)
   Genes: Chy400_2710 or MetaCyc_GHIY_1012_MONOMER or MetaCyc_GHIY_2748_MONOMER

4. 2-phenylacetamide amidohydrolase, EC 3.5.1.4
   H(+) + H2O + 2-phenylacetamide <=> H(+) + NH4(+) + phenylacetate  (intracellular)
   Genes: Chy400_0639 or Chy400_1737

5. R05551, EC 3.5.1.4, 3.5.1.49
   H2O + acrylamide <=> acrylate + NH4(+)  (intracellular)
   Genes: Chy400_0639 or Chy400_1737 or MetaCyc_GHIY_647_MONOMER or MetaCyc_GHIY_1757_MONOMER or MetaCyc_GHIY_1520_MONOMER or MetaCyc_GHIY_1878_MONOMER